Drug metabolism in Cronobacter sakazakii 2151
Subsystem of AGORA2 Cronobacter sakazakii 2151, a genome-scale metabolic model of Cronobacter sakazakii 2151, version 2.01. It holds 12 reactions and 3 genes.

reaction | equation | compartment | EC | gene rule | PMID
AC5ASAc: 5-aminosalicylic acid acetylation | 5-Aminosalicylic Acid (Mesalamine) + Acetyl-CoA → N-Acetyl-5-Aminosalicylic Acid + CoA | cytosol | - | 1159489.3.2362_48.peg | -
CAP_NR: Chloramphenicol Microbiota nitroreduction | Chloramphenicol + H+ + NADPH ⇌ H2O + NADP+ + Nitrosochloramphenicol | cytosol | - | 1159489.3.2358.peg | -
CCOuqpp: Cytochrome Cbb3 oxidase (Ubiquinol), periplasmatic | 4 H+ [cytosol] + 0.5 O2 [cytosol] + Ubiquinol-8 [cytosol] → H2O [cytosol] + 4 H+ [periplasm] + Ubiquinone-8 [cytosol] | several | - | - | -
CZP_NR: Clonazepam Microbiota nitroreduction | Clonazepam + 3 H+ + 3 NADPH ⇌ 7-Aminoclonazepam + 2 H2O + 3 NADP+ | cytosol | - | 1159489.3.2358.peg | -
FCSND: Cytosine Deaminase (5-Fluorocytosine) | 5-Fluorocytosine + H2O + H+ → 5-Fluorouracil + Ammonium | cytosol | - | 1159489.3.1000.peg | -
HKtpp: H+/K+ Gastric/Non-Gastric P-ATPase And ABC ATPase, periplasmatic | ATP [cytosol] + H2O [cytosol] + potassium [periplasm] → ADP [cytosol] + H+ [periplasm] + potassium [cytosol] + phosphate [cytosol] | several | 3.6.3.10, 3.6.3.12 | - | -
ISNZDAc: 5-aminosalicylic acid acetylation | Acetyl-CoA + Isoniazid ⇌ N-Acetylisoniazid + CoA | cytosol | - | 1159489.3.2362_48.peg | -
KESTOASEepp: Beta-2-1 fructan degradation, extracellular, periplasmatic | 2 H2O + Kestose (2 fru, 1 glc inulin-type fructo-oligosaccharide) → 2 D-Fructose + D-glucose | periplasm | - | - | -
KESTOPTASEepp: Beta-2-1 fructan degradation, extracellular, periplasmatic | 4 H2O + Kestopentaose (4 fru, 1 glc inulin-type fructo-oligosaccharide) → 4 D-Fructose + D-glucose | periplasm | - | - | -
KESTOTTRASEepp: Beta-2-1 fructan degradation, extracellular, periplasmatic | 3 H2O + Kestotetraose (3 fru, 1 glc inulin-type fructo-oligosaccharide) → 3 D-Fructose + D-glucose | periplasm | - | - | -
NZP_NR: Nitrazepam Microbiota nitroreduction | 3 H+ + 3 NADPH + Nitrazepam, Benzalin, Neozepam ⇌ 7-Amino Nitrozepam + 2 H2O + 3 NADP+ | cytosol | - | 1159489.3.2358.peg | -
THD2pp: NAD(P) transhydrogenase, periplasmatic | 2 H+ [periplasm] + NADH [cytosol] + NADP+ [cytosol] → 2 H+ [cytosol] + NAD+ [cytosol] + NADPH [cytosol] | several | 1.6.1.1 | - | -

Genes: 1159489.3.2362_48.peg, 1159489.3.2358.peg, 1159489.3.1000.peg